Lactobacillus paracasei strain 1316.rep2_LPAR (Tjmoutinho/Lactobacillus): Anthocyanin biosynthesis
Organism: Lacticaseibacillus paracasei
6 reactions and 1 gene.
The model file names no subsystems; reactions are grouped by the subsystem or pathway that their identifiers have in BiGG, VMH, KEGG or MetaCyc, so a group may be only a fragment of its pathway.

1. hydroxycinnamoyl-CoA:anthocyanidin 3,5-diglucoside 5-O-glucoside-6'''-O-hydroxycinnamoyltransferase (rxn07670_c), EC 2.3.1.153
   4-Coumaroyl-CoA + Pelargonin ⇌ CoA + Pelargonidin 3-O-beta-D-glucoside 5-O-(6-coumaroyl-beta-D-glucoside)  (cytosol)
   Genes: 1597_._18_._peg_._2227

2. hydroxycinnamoyl-CoA:anthocyanidin 3,5-diglucoside 5-O-glucoside-6'''-O-hydroxycinnamoyltransferase (rxn07721_c), EC 2.3.1.153
   Caffeoyl-CoA + Cyanin ⇌ CoA + Cyanidin 3-glucoside 5-caffeoylglucoside  (cytosol)
   Genes: 1597_._18_._peg_._2227

3. hydroxycinnamoyl-CoA:anthocyanidin 3,5-diglucoside 5-O-glucoside-6'''-O-hydroxycinnamoyltransferase (rxn07734_c), EC 2.3.1.153
   Caffeoyl-CoA + Delphin ⇌ CoA + Delphinidin 3-glucoside 5-caffoyl-glucoside  (cytosol)
   Genes: 1597_._18_._peg_._2227

4. hydroxycinnamoyl-CoA:anthocyanidin 3,5-diglucoside 5-O-glucoside-6'''-O-hydroxycinnamoyltransferase (rxn07673_c), EC 2.3.1.153
   4-Coumaroyl-CoA + Delphin ⇌ CoA + Delphinidin 3-O-beta-D-glucoside 5-O-(6-coumaroyl-beta-D-glucoside)  (cytosol)
   Genes: 1597_._18_._peg_._2227

5. hydroxycinnamoyl-CoA:anthocyanidin 3,5-diglucoside 5-O-glucoside-6'''-O-hydroxycinnamoyltransferase (rxn07720_c), EC 2.3.1.153
   Caffeoyl-CoA + Pelargonin ⇌ CoA + Pelargonidin 3-glucoside 5-caffeoylglucoside  (cytosol)
   Genes: 1597_._18_._peg_._2227

6. hydroxycinnamoyl-CoA:anthocyanidin 3,5-diglucoside 5-O-glucoside-6'''-O-hydroxycinnamoyltransferase (rxn07672_c), EC 2.3.1.153
   4-Coumaroyl-CoA + Cyanin ⇌ CoA + Cyanidin 3-O-beta-D-glucoside 5-O-(6-coumaroyl-beta-D-glucoside)  (cytosol)
   Genes: 1597_._18_._peg_._2227